# Degradation of flavonoids - Salmonella enterica subsp. enterica serovar Heidelberg 41578
KEGG pathway seeh00946
Organism: Salmonella enterica subsp. enterica serovar Heidelberg 41578 (Prokaryotes > Bacteria > Enterobacteria > Salmonella)
Derived from the reference map by orthology, which does not show that the pathway is active here.
Class: Metabolism > Biosynthesis of other secondary metabolites

[Reactions]
  Daidzin => Daidzein. Daidzin + H2O <=> Daidzein + beta-D-Glucose (R13051, EC 3.2.1.21). Catalysed by beta-glucosidase: SEEH1578_20105.
  Genistin => Genistein. Genistin + H2O <=> Genistein + beta-D-Glucose (R13052, EC 3.2.1.21). Catalysed by beta-glucosidase: SEEH1578_20105.
  Isoquercitrin => Quercetin. Isoquercitrin + H2O <=> Quercetin + beta-D-Glucose (R13065, EC 3.2.1.21). Catalysed by beta-glucosidase: SEEH1578_20105.
  Naringenin 7-O-beta-D-glucoside => Naringenin. Naringenin 7-O-beta-D-glucoside + H2O <=> Naringenin + beta-D-Glucose (R13081, EC 3.2.1.21). Catalysed by beta-glucosidase: SEEH1578_20105.
